The Consensus Genome-Scale Metabolic Model of Yeast (cltorrealba/DC_dFBA_Zenteno): Thiamine metabolism
Organism: Saccharomyces cerevisiae S288C
18 reactions and 11 genes.

1. thiamin diphosphatase (r_1032), EC 3.1.3.2
   2 H2O + TDP => H+ + 2 phosphate + thiamine  (extracellular)
   Genes: PHO3
   Note: MetaNetX ID curated (PR #220)

2. thiamin phosphatase (r_1033), EC 3.1.3.2
   H2O + TMP => phosphate + thiamine  (extracellular)
   Genes: PHO3

3. 4-amino-5-hydroxymethyl-2-methylpyrimidine synthetase (r_1603)
   5'-phosphoribosyl-5-aminoimidazole => 4-amino-5-hydroxymethyl-2-methylpyrimidine + glycolaldehyde + H+ + phosphate  (cytoplasm)
   Genes: THI5
   Note: model.S(601,2491) curated (PR #222)

4. hydroxymethylpyrimidine kinase (ATP) (r_0561), EC 2.7.1.49, 2.7.4.7
   4-amino-5-hydroxymethyl-2-methylpyrimidine + ATP => 4-amino-2-methyl-5-phosphomethylpyrimidine + ADP + H+  (cytoplasm)
   Genes: THI20 or THI21 or THI22

5. phosphomethylpyrimidine kinase (r_0903), EC 2.7.1.49, 2.7.4.7
   4-amino-2-methyl-5-phosphomethylpyrimidine + ATP => 4-amino-2-methyl-5-diphosphomethylpyrimidine + ADP  (cytoplasm)
   Genes: THI20 or THI21 or THI22
   Evidence: PMID 10383756

6. thiamine-phosphate diphosphorylase (r_1036), EC 2.5.1.3, 2.7.1.50
   4-amino-2-methyl-5-diphosphomethylpyrimidine + 4-methyl-5-(2-phosphonooxyethyl)thiazole + H+ => diphosphate + TMP  (cytoplasm)
   Genes: THI6

7. thiamin phosphatase (r_2064)
   H2O + TMP => phosphate + thiamine  (cytoplasm)
   Genes: DIA3

8. thiamine diphosphokinase (r_1034), EC 2.7.6.2
   ATP + thiamine => AMP + H+ + TDP  (cytoplasm)
   Genes: THI80

9. thiamine-diphosphate kinase (r_1035), EC 2.7.6.2
   ATP + TDP => ADP + thiamine(1+) triphosphate(4-)  (cytoplasm)
   Genes: THI80

10. thiaminase (r_2065)
   H2O + thiamine => 4-amino-5-hydroxymethyl-2-methylpyrimidine + 5-(2-hydroxyethyl)-4-methylthiazole + H+  (cytoplasm)

11. hydroxyethylthiazole kinase (r_0556), EC 2.5.1.3, 2.7.1.50
   5-(2-hydroxyethyl)-4-methylthiazole + ATP => 4-methyl-5-(2-phosphonooxyethyl)thiazole + ADP + H+  (cytoplasm)
   Genes: THI6

12. thiamine-phosphate kinase (r_2069)
   ATP + TMP => ADP + TDP  (cytoplasm)

13. thiamine phosphate synthase (r_4753), EC 2.5.1.3
   4-amino-2-methyl-5-diphosphomethylpyrimidine + 2 H+ + 2-(2-carboxy-4-methylthiazol-5-yl)ethyl phosphate <=> CO2 + diphosphate + TMP  (cytoplasm)
   Genes: THI6
   Note: New rxns from databases curation (PR #304)

14. L-cysteine:sulfur-acceptor sulfurtransferase (r_4173), EC 2.8.1.7
   (sulfur carrier)-H + L-cysteine <=> L-alanine + (sulfur carrier)-SH  (mitochondrion)
   Genes: NFS1
   Note: added after new annotation (PR #142)

15. Thiamine thiazole synthase (Thiazole biosynthetic enzyme) (r_4252)
   L-glycine + NAD + Sulfur donor <=> 3 H2O + nicotinamide + ADP-5-ethyl-4-methylthiazole-2-carboxylate  (cytoplasm)
   Genes: THI4
   Note: added after new annotation (PR #142) | MetaNetX ID curated (PR #220)

16. HET-P synthase (thiazole synthase) (r_4781)
   H2O + ADP-5-ethyl-4-methylthiazole-2-carboxylate => 4-methyl-5-(2-phosphonooxyethyl)thiazole + AMP + CO2 + H+  (cytoplasm)
   Genes: THI4

17. farnesyl diphosphatase (r_4768), EC 3.1.7.6
   farnesyl diphosphate + H2O => diphosphate + farnesol  (cytoplasm)
   Genes: PHO8
   Note: New rxns from databases curation (PR #304)

18. adenylated thiazole synthase (r_4782), EC 2.4.2.60
   hydrogen sulfide + L-glycine + NAD => H+ + 3 H2O + nicotinamide + ADP-5-ethyl-4-methylthiazole-2-carboxylate  (cytoplasm)
   Genes: THI4

Genes: THI6, THI20, THI21, THI22, PHO3, THI80, THI5, DIA3, NFS1, THI4, PHO8